Lactobacillus plantarum strain DF (Tjmoutinho/Lactobacillus): Vitamin B6 metabolism
Organism: Lactiplantibacillus plantarum
7 reactions and 4 genes.
The model file names no subsystems; reactions are grouped by the subsystem or pathway that their identifiers have in BiGG, VMH, KEGG or MetaCyc, so a group may be only a fragment of its pathway.

reaction | equation | compartment | EC | gene rule | PMID
D-erythrose 4-phosphate:NAD+ oxidoreductase | H2O + NAD + D-Erythrose4-phosphate → NADH + 2 H+ + 4-Phosphoerythronate | cytosol | 1.2.1.72 | 1590_._288_._peg_._374 | -
ATP:pyridoxal 5'-phosphotransferase | ATP + Pyridoxal ⇌ ADP + Pyridoxal phosphate + H+ | cytosol | 2.7.1.35 | 1590_._288_._peg_._578 | -
O-Phospho-4-hydroxy-L-threonine phospho-lyase (adding water) | H2O + 4-(Phosphonooxy)-threonine → Phosphate + 4-Hydroxy-L-threonine | cytosol | 4.2.3.1 | 1590_._288_._peg_._1883 | -
ATP:pyridoxine 5'-phosphotransferase | ATP + Pyridoxol ⇌ ADP + H+ + Pyridoxine phosphate | cytosol | 2.7.1.-, 2.7.1.35 | 1590_._288_._peg_._578 | -
ATP:pyridoxal 5'-phosphotransferase | ATP + PM ⇌ ADP + H+ + Pyridoxamine phosphate | cytosol | 2.7.1.35 | 1590_._288_._peg_._578 | -
O-Phospho-4-hydroxy-L-threonine:2-oxoglutarate aminotransferase | 2-Oxoglutarate + 4-(Phosphonooxy)-threonine ⇌ L-Glutamate + 2-Oxo-3-hydroxy-4-phosphobutanoate | cytosol | 2.6.1.52 | 1590_._288_._peg_._897 | -
Pyridoxal 5-phosphate synthase | L-Glutamine + Glyceraldehyde3-phosphate + D-Ribulose5-phosphate → 3 H2O + Phosphate + Pyridoxal phosphate + L-Glutamate + H+ | cytosol | - | - | -

Genes: 1590_._288_._peg_._374, 1590_._288_._peg_._578, 1590_._288_._peg_._1883, 1590_._288_._peg_._897